A KEGG organism pathway
Organism: Echinococcus granulosus (hydatid tapeworm) (Eukaryotes > Animals > other Protostomes > Flatworms)
The steps and any description are KEGG's general ones. This genome's genes are matched to them by orthology.
Only part of this genome's gene assignments is listed here.

## Reaction sequence 1
(1) beta-D-Glucose 6-phosphate <=> D-Glucono-1,5-lactone 6-phosphate. beta-D-Glucose 6-phosphate + NADP+ <=> D-Glucono-1,5-lactone 6-phosphate + NADPH + H+ (R02736, EC 1.1.1.363, 1.1.1.49). Catalysed by glucose-6-phosphate 1-dehydrogenase: EGR_04173. Alternatively: beta-D-Glucose 6-phosphate + NAD+ <=> D-Glucono-1,5-lactone 6-phosphate + NADH + H+ (R10907, EC 1.1.1.363). Catalysed by glucose-6-phosphate 1-dehydrogenase: EGR_04173.
(2) D-Glucono-1,5-lactone 6-phosphate <=> 6-Phospho-D-gluconate. D-Glucono-1,5-lactone 6-phosphate + H2O <=> 6-Phospho-D-gluconate (R02035, EC 3.1.1.31). Catalysed by 6-phosphogluconolactonase: EGR_02436.
(3) 6-Phospho-D-gluconate <=> D-Ribulose 5-phosphate. 6-Phospho-D-gluconate + NADP+ <=> D-Ribulose 5-phosphate + CO2 + NADPH + H+ (R01528, EC 1.1.1.44). Catalysed by 6-phosphogluconate dehydrogenase: EGR_01502. Alternatively: 6-Phospho-D-gluconate + NAD+ <=> D-Ribulose 5-phosphate + CO2 + NADH + H+ (R10221, EC 1.1.1.343). Catalysed by 6-phosphogluconate dehydrogenase: EGR_01502.
(4) D-Ribulose 5-phosphate <=> D-Xylulose 5-phosphate (R01529, EC 5.1.3.1). Catalysed by ribulose-phosphate 3-epimerase: EGR_00293.
(5) From the product of step 3: D-Ribulose 5-phosphate <=> D-Ribose 5-phosphate. D-Ribose 5-phosphate <=> D-Ribulose 5-phosphate (R01056, EC 5.3.1.6). Catalysed by ribose 5-phosphate isomerase A: EGR_07012.
(6) D-Ribose 5-phosphate + D-Xylulose 5-phosphate <=> Sedoheptulose 7-phosphate + D-Glyceraldehyde 3-phosphate. Sedoheptulose 7-phosphate + D-Glyceraldehyde 3-phosphate <=> D-Ribose 5-phosphate + D-Xylulose 5-phosphate (R01641, EC 2.2.1.1). Catalysed by transketolase: EGR_09975.
(7) Sedoheptulose 7-phosphate + D-Glyceraldehyde 3-phosphate <=> D-Erythrose 4-phosphate + D-Fructose 6-phosphate (R08575, EC 2.2.1.2). Catalysed by transaldolase: EGR_10111.
(8) D-Erythrose 4-phosphate + D-Xylulose 5-phosphate <=> D-Fructose 6-phosphate + D-Glyceraldehyde 3-phosphate. D-Fructose 6-phosphate + D-Glyceraldehyde 3-phosphate <=> D-Erythrose 4-phosphate + D-Xylulose 5-phosphate (R01067, EC 2.2.1.1). Catalysed by transketolase: EGR_09975.
(9) D-Fructose 6-phosphate <=> alpha-D-Glucose 6-phosphate. alpha-D-Glucose 6-phosphate <=> D-Fructose 6-phosphate (R13199, EC 5.3.1.9). Catalysed by glucose-6-phosphate isomerase: EGR_02782.
(10) alpha-D-Glucose 6-phosphate <=> beta-D-Glucose 6-phosphate (R02739, EC 5.3.1.9). Catalysed by glucose-6-phosphate isomerase: EGR_02782.

## Reaction sequence 2 (genes listed for only part of it)
(1) CO2 + D-Ribulose 1,5-bisphosphate <=> 3-Phospho-D-glycerate. Reaction R00024.
(2) 3-Phospho-D-glycerate <=> 3-Phospho-D-glyceroyl phosphate. ATP + 3-Phospho-D-glycerate <=> ADP + 3-Phospho-D-glyceroyl phosphate (R01512, EC 2.7.2.3). Catalysed by phosphoglycerate kinase: EGR_05752.
(3) 3-Phospho-D-glyceroyl phosphate <=> D-Glyceraldehyde 3-phosphate. D-Glyceraldehyde 3-phosphate + Orthophosphate + NAD+ <=> 3-Phospho-D-glyceroyl phosphate + NADH + H+ (R01061, EC 1.2.1.12). Catalysed by glyceraldehyde 3-phosphate dehydrogenase (phosphorylating): EGR_03740, EGR_05325.
(4) D-Glyceraldehyde 3-phosphate <=> Glycerone phosphate (R01015, EC 5.3.1.1). Catalysed by triosephosphate isomerase (TIM): EGR_08633.
(5) D-Glyceraldehyde 3-phosphate + Glycerone phosphate <=> D-Fructose 1,6-bisphosphate. D-Fructose 1,6-bisphosphate <=> Glycerone phosphate + D-Glyceraldehyde 3-phosphate (R01068, EC 4.1.2.13). Catalysed by fructose-bisphosphate aldolase, class I: EGR_00458, EGR_00968, EGR_00969, EGR_02622.
(6) D-Fructose 1,6-bisphosphate <=> D-Fructose 6-phosphate. D-Fructose 1,6-bisphosphate + H2O <=> D-Fructose 6-phosphate + Orthophosphate (R00762, EC 3.1.3.11). Catalysed by fructose-1,6-bisphosphatase I: EGR_07106.
(7) D-Fructose 6-phosphate + D-Glyceraldehyde 3-phosphate <=> D-Erythrose 4-phosphate + D-Xylulose 5-phosphate. Reaction R01067 (EGR_09975), as in step 8 of reaction sequence 1.
(8) D-Erythrose 4-phosphate + Glycerone phosphate <=> Sedoheptulose 1,7-bisphosphate. Sedoheptulose 1,7-bisphosphate <=> Glycerone phosphate + D-Erythrose 4-phosphate (R01829, EC 4.1.2.13). Catalysed by fructose-bisphosphate aldolase, class I: EGR_00458, EGR_00968, EGR_00969, EGR_02622.
(9) From the product of step 7: D-Erythrose 4-phosphate + D-Fructose 6-phosphate <=> Sedoheptulose 7-phosphate + D-Glyceraldehyde 3-phosphate. Reaction R08575 (EGR_10111), as in step 7 of reaction sequence 1.
(10) From the product of step 8: Sedoheptulose 1,7-bisphosphate <=> Sedoheptulose 7-phosphate. Reaction R01845.
(11) Sedoheptulose 7-phosphate + D-Glyceraldehyde 3-phosphate <=> D-Ribose 5-phosphate + D-Xylulose 5-phosphate. Reaction R01641 (EGR_09975), as in step 6 of reaction sequence 1.
(12) D-Ribose 5-phosphate <=> D-Ribulose 5-phosphate. Reaction R01056 (EGR_07012), as in step 5 of reaction sequence 1.
(13) From the product of step 11: D-Xylulose 5-phosphate <=> D-Ribulose 5-phosphate. Reaction R01529 (EGR_00293), as in step 4 of reaction sequence 1.
(14) D-Ribulose 5-phosphate <=> D-Ribulose 1,5-bisphosphate. Reaction R01523.

## Further reactions
- Acetyl-CoA <=> Malonyl-CoA. ATP + Acetyl-CoA + HCO3- <=> ADP + Orthophosphate + Malonyl-CoA (R00742, EC 6.4.1.2). Catalysed by acetyl-CoA carboxylase / biotin carboxylase 1: EGR_09209.
- Propanoyl-CoA <=> (S)-Methylmalonyl-CoA. ATP + Propanoyl-CoA + HCO3- <=> ADP + Orthophosphate + (S)-Methylmalonyl-CoA (R01859, EC 6.4.1.3). Catalysed by propionyl-CoA carboxylase alpha subunit: EGR_07238; propionyl-CoA carboxylase beta subunit: EGR_05890.
- Succinate <=> Fumarate. Quinone + Succinate <=> Hydroquinone + Fumarate (R02164, EC 1.3.5.1). Catalysed by succinate dehydrogenase (ubiquinone) flavoprotein subunit: EGR_02366; succinate dehydrogenase (ubiquinone) iron-sulfur subunit: EGR_08638, EGR_08639; succinate dehydrogenase (ubiquinone) cytochrome b560 subunit: EGR_02629; succinate dehydrogenase (ubiquinone) membrane anchor subunit: EGR_05755.
- Fumarate <=> (S)-Malate. (S)-Malate <=> Fumarate + H2O (R01082, EC 4.2.1.2). Catalysed by fumarate hydratase, class I: EGR_05306.
- (S)-3-Hydroxybutanoyl-CoA <=> Acetoacetyl-CoA. (S)-3-Hydroxybutanoyl-CoA + NAD+ <=> Acetoacetyl-CoA + NADH + H+ (R01975, EC 1.1.1.35). Catalysed by 3-hydroxyacyl-CoA dehydrogenase: EGR_03347.
- Acetoacetyl-CoA <=> Acetyl-CoA. 2 Acetyl-CoA <=> CoA + Acetoacetyl-CoA (R00238, EC 2.3.1.9). Catalysed by acetyl-CoA C-acetyltransferase: EGR_02595.
- Oxaloacetate <=> (S)-Malate. (S)-Malate + NAD+ <=> Oxaloacetate + NADH + H+ (R00342, EC 1.1.1.37). Catalysed by malate dehydrogenase: EGR_07281, EGR_08628; malate dehydrogenase: EGR_07010.
- 2-Oxoglutarate <=> Isocitrate. Isocitrate + NADP+ <=> 2-Oxoglutarate + CO2 + NADPH + H+ (R00267, EC 1.1.1.42). Catalysed by isocitrate dehydrogenase: EGR_05070.
- Isocitrate <=> cis-Aconitate. Isocitrate <=> cis-Aconitate + H2O (R01900, EC 4.2.1.3). Catalysed by aconitate hydratase: EGR_08402.
- cis-Aconitate <=> Citrate. Citrate <=> cis-Aconitate + H2O (R01325, EC 4.2.1.3). Catalysed by aconitate hydratase: EGR_08402.
- Oxaloacetate + Acetyl-CoA <=> Citrate. Citrate + CoA <=> Acetyl-CoA + H2O + Oxaloacetate (R00351, EC 2.3.3.1). Catalysed by citrate synthase: EGR_02955.
- Isocitrate <=> Oxalosuccinate. Isocitrate + NADP+ <=> Oxalosuccinate + NADPH + H+ (R01899, EC 1.1.1.42). Catalysed by isocitrate dehydrogenase: EGR_05070.
- Oxalosuccinate <=> 2-Oxoglutarate. Oxalosuccinate <=> 2-Oxoglutarate + CO2 (R00268, EC 1.1.1.42). Catalysed by isocitrate dehydrogenase: EGR_05070.
- 2-Oxoglutarate <=> L-Glutamate. L-Glutamate + NADP+ + H2O <=> 2-Oxoglutarate + Ammonia + NADPH + H+ (R00248, EC 1.4.1.3). Catalysed by glutamate dehydrogenase (NAD(P)+): EGR_04594, EGR_07368.
- Glycine <=> L-Serine. 5,10-Methylenetetrahydrofolate + Glycine + H2O <=> Tetrahydrofolate + L-Serine (R00945, EC 2.1.2.1). Catalysed by glycine hydroxymethyltransferase: EGR_06761.
- Hydroxypyruvate <=> D-Glycerate. D-Glycerate + NAD+ <=> Hydroxypyruvate + NADH + H+ (R01388, EC 1.1.1.81). Catalysed by glyoxylate/hydroxypyruvate reductase: EGR_05219.
- D-Glycerate <=> 2-Phospho-D-glycerate. D-Glycerate + ATP <=> 2-Phospho-D-glycerate + ADP (R08572, EC 2.7.1.165). Catalysed by glycerate 2-kinase: EGR_00508.
- 2-Phospho-D-glycerate <=> Phosphoenolpyruvate. 2-Phospho-D-glycerate <=> Phosphoenolpyruvate + H2O (R00658, EC 4.2.1.11). Catalysed by enolase 1/2/3: EGR_07232, EGR_09630, EGR_09632.
- (3S)-3-Hydroxyadipyl-CoA <=> 3-Oxoadipyl-CoA. (3S)-3-Hydroxyadipyl-CoA + NAD+ <=> 3-Oxoadipyl-CoA + NADH + H+ (R06941, EC 1.1.1.35). Catalysed by 3-hydroxyacyl-CoA dehydrogenase: EGR_03347.
- Oxaloacetate <=> L-Aspartate. L-Aspartate + 2-Oxoglutarate <=> Oxaloacetate + L-Glutamate (R00355, EC 2.6.1.1). Catalysed by aspartate aminotransferase, cytoplasmic: EGR_00314; aspartate aminotransferase, mitochondrial: EGR_07719.
- Pyruvate <=> L-Alanine. L-Alanine + 2-Oxoglutarate <=> Pyruvate + L-Glutamate (R00258, EC 2.6.1.2). Catalysed by alanine transaminase: EGR_08047.
- Acetate <=> Acetyl-CoA. ATP + Acetate + CoA <=> AMP + Diphosphate + Acetyl-CoA (R00235, EC 6.2.1.1). Catalysed by acetyl-CoA synthetase: EGR_07909.
- (2R)-3-Sulfolactate <=> 3-Sulfopyruvate. (2R)-3-Sulfolactate + NAD+ <=> 3-Sulfopyruvate + NADH + H+ (R07136, EC 1.1.1.37). Catalysed by malate dehydrogenase: EGR_07281, EGR_08628; malate dehydrogenase: EGR_07010.
- D-Fructose 6-phosphate <=> D-Fructose 1,6-bisphosphate. ATP + D-Fructose 6-phosphate <=> ADP + D-Fructose 1,6-bisphosphate (R00756, EC 2.7.1.11). Catalysed by 6-phosphofructokinase 1: EGR_07554.
- (S)-Malate <=> Pyruvate + CO2. (S)-Malate + NADP+ <=> Pyruvate + CO2 + NADPH + H+ (R00216, EC 1.1.1.40). Catalysed by malate dehydrogenase (oxaloacetate-decarboxylating)(NADP+): EGR_02017, EGR_06409, EGR_08476.
- Sulfate <=> Adenylyl sulfate. ATP + Sulfate <=> Diphosphate + Adenylyl sulfate (R00529, EC 2.7.7.4). Catalysed by 3'-phosphoadenosine 5'-phosphosulfate synthase: EGR_06810.
- Adenylyl sulfate <=> 3'-Phosphoadenylyl sulfate. ATP + Adenylyl sulfate <=> ADP + 3'-Phosphoadenylyl sulfate (R00509, EC 2.7.1.25). Catalysed by 3'-phosphoadenosine 5'-phosphosulfate synthase: EGR_06810.
- Acetaldehyde <=> Acetate. Acetaldehyde + NAD+ + H2O <=> Acetate + NADH + H+ (R00710, EC 1.2.1.3). Catalysed by aldehyde dehydrogenase (NAD+): EGR_03415, EGR_07699.
- Acetaldehyde <=> Acetate. Acetaldehyde + NADP+ + H2O <=> Acetate + NADPH + H+ (R00711, EC 1.2.1.5). Catalysed by aldehyde dehydrogenase (NAD(P)+): EGR_03672.
- Glycolate <=> Glyoxylate. Glycolate + NADP+ <=> Glyoxylate + NADPH + H+ (R00465, EC 1.1.1.79). Catalysed by glyoxylate/hydroxypyruvate reductase: EGR_05219.
- Succinate <=> Succinyl-CoA. ITP + Succinate + CoA <=> IDP + Orthophosphate + Succinyl-CoA (R00727, EC 6.2.1.4). Catalysed by succinyl-CoA synthetase alpha subunit: EGR_08424; succinyl-CoA synthetase beta subunit: EGR_07309, EGR_07916.
- Pyruvate <=> Phosphoenolpyruvate. ATP + Pyruvate <=> ADP + Phosphoenolpyruvate (R00200, EC 2.7.1.40). Catalysed by pyruvate kinase: EGR_00892, EGR_02894, EGR_02895, EGR_04256, EGR_04448.
- Pyruvate <=> Acetyl-CoA. Pyruvate + CoA + NAD+ <=> Acetyl-CoA + CO2 + NADH + H+ (R00209, EC 1.2.1.104). Catalysed by pyruvate dehydrogenase E1 component subunit alpha: EGR_07355; pyruvate dehydrogenase E1 component subunit beta: EGR_02085; dihydrolipoyl dehydrogenase: EGR_01706; pyruvate dehydrogenase E2 component (dihydrolipoyllysine-residue acetyltransferase): EGR_09744.
- Oxaloacetate <=> Phosphoenolpyruvate. GTP + Oxaloacetate <=> GDP + Phosphoenolpyruvate + CO2 (R00431, EC 4.1.1.32). Catalysed by phosphoenolpyruvate carboxykinase (GTP): EGR_07484.
- Oxaloacetate <=> Phosphoenolpyruvate. ITP + Oxaloacetate <=> IDP + Phosphoenolpyruvate + CO2 (R00726, EC 4.1.1.32). Catalysed by phosphoenolpyruvate carboxykinase (GTP): EGR_07484.
- L-Glutamate <=> 2-Oxoglutarate. L-Glutamate + NAD+ + H2O <=> 2-Oxoglutarate + Ammonia + NADH + H+ (R00243, EC 1.4.1.3). Catalysed by glutamate dehydrogenase (NAD(P)+): EGR_04594, EGR_07368.
- 2-Oxoglutarate <=> Succinyl-CoA. 2-Oxoglutarate + CoA + NAD+ <=> Succinyl-CoA + CO2 + NADH + H+ (R08549, EC 1.2.1.105). Catalysed by 2-oxoglutarate dehydrogenase E1 component: EGR_02306; dihydrolipoyl dehydrogenase: EGR_01706; 2-oxoglutarate dehydrogenase E2 component (dihydrolipoamide succinyltransferase): EGR_01545.
- L-Glutamate <=> L-Glutamyl-tRNA(Glu). tRNA(Glu) + L-Glutamate + ATP <=> L-Glutamyl-tRNA(Glu) + Diphosphate + AMP (R05578, EC 6.1.1.17). Catalysed by glutamyl-tRNA synthetase: EGR_00614; bifunctional glutamyl/prolyl-tRNA synthetase: EGR_07317.
- 5-Aminolevulinate <=> Porphobilinogen. 2 5-Aminolevulinate <=> Porphobilinogen + 2 H2O (R00036, EC 4.2.1.24). Catalysed by porphobilinogen synthase: EGR_01040.
- Porphobilinogen <=> Hydroxymethylbilane. 4 Porphobilinogen + H2O <=> Hydroxymethylbilane + 4 Ammonia (R00084, EC 2.5.1.61). Catalysed by hydroxymethylbilane synthase: EGR_01214.
- Isocitrate <=> 2-Oxoglutarate. Isocitrate + NAD+ <=> 2-Oxoglutarate + CO2 + NADH + H+ (R00709, EC 1.1.1.41). Catalysed by isocitrate dehydrogenase (NAD+): EGR_07268, EGR_10009.
- D-Ribose 5-phosphate <=> 5-Phospho-alpha-D-ribose 1-diphosphate. ATP + D-Ribose 5-phosphate <=> AMP + 5-Phospho-alpha-D-ribose 1-diphosphate (R01049, EC 2.7.6.1). Catalysed by ribose-phosphate pyrophosphokinase: EGR_05884.
- L-Serine <=> 5,10-Methylenetetrahydromethanopterin. L-Serine + 5,6,7,8-Tetrahydromethanopterin <=> 5,10-Methylenetetrahydromethanopterin + Glycine + H2O (R09099, EC 2.1.2.1). Catalysed by glycine hydroxymethyltransferase: EGR_06761.
- 2-Phospho-D-glycerate <=> 3-Phospho-D-glycerate (R01518, EC 5.4.2.11). Catalysed by 2,3-bisphosphoglycerate-dependent phosphoglycerate mutase: EGR_00140, EGR_00439, EGR_00440.
- alpha-D-Glucose 6-phosphate <=> beta-D-Fructose 6-phosphate (R02740, EC 5.3.1.9). Catalysed by glucose-6-phosphate isomerase: EGR_02782.
- Ammonia <=> L-Glutamine. ATP + L-Glutamate + Ammonia <=> ADP + Orthophosphate + L-Glutamine (R00253, EC 6.3.1.2). Catalysed by glutamine synthetase: EGR_02120.
- 3'-Phosphoadenylyl sulfate <=> Adenylyl sulfate. 3'-Phosphoadenylyl sulfate + H2O <=> Adenylyl sulfate + Orthophosphate (R00508, EC 3.1.3.7). Catalysed by 3'(2'), 5'-bisphosphate nucleotidase: EGR_04418; Golgi-resident PAP phosphatase: EGR_07641.
- S-Sulfanylglutathione <=> Sulfite. S-Sulfanylglutathione + Oxygen + H2O <=> Glutathione + Sulfite (R08678, EC 1.13.11.18). Catalysed by sulfur dioxygenase: EGR_05903.
- D-Glucose 1-phosphate <=> UDP-glucose. UTP + D-Glucose 1-phosphate <=> Diphosphate + UDP-glucose (R00289, EC 2.7.7.9). Catalysed by UTP--glucose-1-phosphate uridylyltransferase: EGR_01474, EGR_04232.
- UDP-glucose <=> UDP-glucuronate. UDP-glucose + H2O + 2 NAD+ <=> UDP-glucuronate + 2 NADH + 2 H+ (R00286, EC 1.1.1.22). Catalysed by UDPglucose 6-dehydrogenase: EGR_00886, EGR_06331.
- Ethanol <=> Acetaldehyde. Ethanol + NADP+ <=> Acetaldehyde + NADPH + H+ (R00746, EC 1.1.1.2). Catalysed by alcohol dehydrogenase (NADP+): EGR_03866.
- D-Fructose 1-phosphate <=> Glycerone phosphate. D-Fructose 1-phosphate <=> Glycerone phosphate + D-Glyceraldehyde (R02568, EC 4.1.2.13). Catalysed by fructose-bisphosphate aldolase, class I: EGR_00458, EGR_00968, EGR_00969, EGR_02622.
- alpha-D-Glucose <=> beta-D-Glucose (R01602, EC 5.1.3.3). Catalysed by aldose 1-epimerase: EGR_01570.
- beta-D-Glucose <=> beta-D-Glucose 6-phosphate. ATP + beta-D-Glucose <=> ADP + beta-D-Glucose 6-phosphate (R01600, EC 2.7.1.1). Catalysed by hexokinase: EGR_00990, EGR_01003, EGR_05849, EGR_05852.
- beta-D-Glucose <=> beta-D-Glucose 6-phosphate. beta-D-Glucose + ADP <=> beta-D-Glucose 6-phosphate + AMP (R09086, EC 2.7.1.147). Catalysed by ADP-dependent glucokinase: EGR_09230.
- alpha-D-Glucose <=> alpha-D-Glucose 6-phosphate. ATP + alpha-D-Glucose <=> ADP + alpha-D-Glucose 6-phosphate (R01786, EC 2.7.1.1). Catalysed by hexokinase: EGR_00990, EGR_01003, EGR_05849, EGR_05852.
- alpha-D-Glucose <=> alpha-D-Glucose 6-phosphate. alpha-D-Glucose + ADP <=> alpha-D-Glucose 6-phosphate + AMP (R09085, EC 2.7.1.147). Catalysed by ADP-dependent glucokinase: EGR_09230.
- D-Glucose 1-phosphate <=> alpha-D-Glucose 6-phosphate (R00959, EC 5.4.2.2). Catalysed by phosphoglucomutase: EGR_06188; phosphoglucomutase / phosphopentomutase: EGR_08839.
- Benzoyl phosphate <=> Benzoate. Benzoyl phosphate + H2O <=> Benzoate + Orthophosphate (R01421, EC 3.6.1.7). Catalysed by acylphosphatase: EGR_01770.
- Pyridoxamine <=> Pyridoxal. Pyridoxamine + H2O + Oxygen <=> Pyridoxal + Ammonia + Hydrogen peroxide (R01710, EC 1.4.3.5). Catalysed by pyridoxamine 5'-phosphate oxidase: EGR_02823.
- Pyridoxine <=> Pyridoxal. Pyridoxine + Oxygen <=> Pyridoxal + Hydrogen peroxide (R01711, EC 1.4.3.5). Catalysed by pyridoxamine 5'-phosphate oxidase: EGR_02823.
- (S)-Lactate <=> Pyruvate. (S)-Lactate + NAD+ <=> Pyruvate + NADH + H+ (R00703, EC 1.1.1.27). Catalysed by L-lactate dehydrogenase: EGR_01010, EGR_02865, EGR_03412, EGR_11159.
- 6-Hydroxyhexanoic acid <=> Adipate semialdehyde. 6-Hydroxyhexanoic acid + NADP+ <=> Adipate semialdehyde + NADPH + H+ (R05231, EC 1.1.1.2). Catalysed by alcohol dehydrogenase (NADP+): EGR_03866.
- 3-Hydroxy-5-methylhex-4-enoyl-CoA <=> 5-Methyl-3-oxo-4-hexenoyl-CoA. 3-Hydroxy-5-methylhex-4-enoyl-CoA + NAD+ <=> 5-Methyl-3-oxo-4-hexenoyl-CoA + NADH + H+ (R08094, EC 1.1.1.35). Catalysed by 3-hydroxyacyl-CoA dehydrogenase: EGR_03347.
- Chloroacetaldehyde <=> Chloroacetic acid. Chloroacetaldehyde + NAD+ + H2O <=> Chloroacetic acid + NADH + H+ (R05286, EC 1.2.1.3). Catalysed by aldehyde dehydrogenase (NAD+): EGR_03415, EGR_07699.
- trans-3-Chloroallyl aldehyde <=> trans-3-Chloroacrylic acid. trans-3-Chloroallyl aldehyde + H2O <=> trans-3-Chloroacrylic acid + 2 H+ (R05237, EC 1.2.1.3). Catalysed by aldehyde dehydrogenase (NAD+): EGR_03415, EGR_07699.
- cis-3-Chloroallyl aldehyde <=> cis-3-Chloroacrylic acid. cis-3-Chloroallyl aldehyde + H2O <=> cis-3-Chloroacrylic acid + 2 H+ (R05238, EC 1.2.1.3). Catalysed by aldehyde dehydrogenase (NAD+): EGR_03415, EGR_07699.
- Phenylacetaldehyde <=> Phenylacetic acid. Phenylacetaldehyde + NAD+ + H2O <=> Phenylacetic acid + NADH + H+ (R02536, EC 1.2.1.5). Catalysed by aldehyde dehydrogenase (NAD(P)+): EGR_03672.
- Phenylacetaldehyde <=> Phenylacetic acid. Phenylacetaldehyde + NADP+ + H2O <=> Phenylacetic acid + NADPH + H+ (R02537, EC 1.2.1.5). Catalysed by aldehyde dehydrogenase (NAD(P)+): EGR_03672.

The pathway described above: Microbial metabolism in diverse environments - Echinococcus granulosus (hydatid tapeworm)
KEGG pathway egl01120
Class: Pathway map

## Modules complete in this genome
- Pentose phosphate pathway (Pentose phosphate cycle) (M00004)
- Pentose phosphate pathway, oxidative phase, glucose-6P => ribulose-5P (M00006)
- Pentose phosphate pathway, non-oxidative phase, fructose-6P => ribose-5P (M00007)
